Cardiolipin Biosynthesis CL(i-12:0/a-25:0/i-21:0/i-16:0)[rac] (SMP0372212)

Organism: Homo sapiens
Category: Metabolite Pathway / Metabolic

Reactions among these elements
1. Dihydroxyacetone phosphate + NADH => Glycerol 3-phosphate + NAD; catalyst: Glycerol-3-phosphate dehydrogenase [NAD(+)], cytoplasmic (GPD1)
2. Isododecanoyl-CoA + Glycerol 3-phosphate => Coenzyme A + LysoPA(i-12:0/0:0); catalyst: Glycerol-3-phosphate acyltransferase (GPAM)
3. LysoPA(i-12:0/0:0) + Anteisopentacosanoyl-CoA => PA(i-12:0/a-25:0) + Coenzyme A; catalyst: 1-Acyl-sn-glycerol-3-phosphate acyltransferase epsilon (AGPAT5)
4. Cytidine triphosphate + PA(i-12:0/a-25:0) => Pyrophosphate + CDP-DG(i-12:0/a-25:0); catalyst: Phosphatidate cytidylyltransferase 2 (CDS2)
5. CDP-DG(i-12:0/a-25:0) + Glycerol 3-phosphate => PGP(i-12:0/a-25:0) + Cytidine monophosphate; catalyst: CDP-diacylglycerol--glycerol-3-phosphate 3-phosphatidyltransferase, mitochondrial (PGS1)

Proteins
Glycerol-3-phosphate dehydrogenase [NAD(+)], cytoplasmic (GPD1, P21695); 1-Acyl-sn-glycerol-3-phosphate acyltransferase epsilon (AGPAT5, Q9NUQ2); Phosphatidate cytidylyltransferase 2 (CDS2, O95674); CDP-diacylglycerol--glycerol-3-phosphate 3-phosphatidyltransferase, mitochondrial (PGS1, Q32NB8); Phosphatidylglycerophosphatase and protein-tyrosine phosphatase 1 (PTPMT1, Q8WUK0); Cardiolipin synthase (CRLS1, Q9UJA2); Glycerol-3-phosphate acyltransferase

Genes in the diagram
GPAM

Metabolites
Anteisopentacosanoyl-CoA; CDP-DG(i-12:0/a-25:0); CDP-DG(i-21:0/i-16:0); Coenzyme A; Cytidine monophosphate; Cytidine triphosphate; Dihydroxyacetone phosphate; Glycerol 3-phosphate; Hydrogen Ion; Isododecanoyl-CoA; LysoPA(i-12:0/0:0); NAD; NADH; PA(i-12:0/a-25:0); PG(16:0/16:0); PGP(i-12:0/a-25:0); Phosphate; Pyrophosphate; Water

Description
Cardiolipin (CL) is an important component of the inner mitochondrial membrane where it constitutes about 20% of the total lipid composition. It is essential for the optimal function of numerous enzymes that are involved in mitochondrial energy metabolism (Wikipedia). Cardiolipin biosynthesis occurs mainly in the mitochondria, but there also exists an alternative synthesis route for CDP-diacylglycerol that takes place in the endoplasmic reticulum. This second route may supplement this pathway. All membrane-localized enzymes are coloured dark green in the image. First, dihydroxyacetone phosphate (or glycerone phosphate) from glycolysis is used by the cytosolic enzyme glycerol-3-phosphate dehydrogenase [NAD(+)] to synthesize sn-glycerol 3-phosphate. Second, the mitochondrial outer membrane enzyme glycerol-3-phosphate acyltransferase esterifies an acyl-group to the sn-1 position of sn-glycerol 3-phosphate to form 1-acyl-sn-glycerol 3-phosphate (lysophosphatidic acid or LPA). Third, the enzyme 1-acyl-sn-glycerol-3-phosphate acyltransferase converts LPA into phosphatidic acid (PA or 1,2-diacyl-sn-glycerol 3-phosphate) by esterifying an acyl-group to the sn-2 position of the glycerol backbone. PA is then transferred to the inner mitochondrial membrane to continue cardiolipin synthesis. Fourth, magnesium-dependent phosphatidate cytidylyltransferase catalyzes the conversion of PA into CDP-diacylglycerol. Fifth, CDP-diacylglycerol--glycerol-3-phosphate 3-phosphatidyltransferase synthesizes phosphatidylglycerophosphate (PGP). Sixth, phosphatidylglycerophosphatase and protein-tyrosine phosphatase dephosphorylates PGP to form phosphatidylglycerol (PG). Last, cardiolipin synthase catalyzes the synthesis of cardiolipin by transferring a phosphatidyl group from a second CDP-diacylglycerol to PG. It requires a divalent metal cation cofactor.

References
PMID 16678169, PMID 21173190, PMID 22409430, PMID 16460752, PMID 24549054, PMID 7772607, PMID 14702039, PMID 17974005